One subsystem of Lactobacillus reuteri strain 105i (Tjmoutinho/Lactobacillus), a genome-scale metabolic model of Limosilactobacillus reuteri: 4 reactions and 5 genes.
The model file names no subsystems; reactions are grouped by the subsystem or pathway that their identifiers have in BiGG, VMH, KEGG or MetaCyc, so a group may be only a fragment of its pathway.

reaction | equation | compartment | EC | gene rule | PMID
Palmitoyl-CoA:retinol O-acyltransferase | Palmitoyl-CoA + Retinol <-> CoA + Retinol palmitate | cytosol | 2.3.1.76 | 1598_._341_._peg_._820 | -
Acyl-CoA:retinol O-acyltransferase | Retinol + Acyl-CoA <-> CoA + H+ + Retinyl ester | cytosol | 2.3.1.76 | 1598_._341_._peg_._820 | -
Retinol:NAD+ oxidoreductase | NAD + Retinol <-> NADH + H+ + Retinal | cytosol | 1.1.1.1, 1.1.1.105 | 1598_._341_._peg_._105 or 1598_._341_._peg_._1120 or 1598_._341_._peg_._365 or 1598_._341_._peg_._550 | -
Palmitoyl-CoA:retinol O-acyltransferase | Palmitoyl-CoA + 11-cis-Retinol <-> CoA + 11-cis-Retinyl palmitate | cytosol | 2.3.1.76 | 1598_._341_._peg_._820 | -

Genes: 1598_._341_._peg_._820, 1598_._341_._peg_._105, 1598_._341_._peg_._1120, 1598_._341_._peg_._365, 1598_._341_._peg_._550

Subsystem: Retinol metabolism